Isoquinoline alkaloid biosynthesis in an organism or community that the file does not name
Subsystem of myb71_corrected (jotech/gapseq), a genome-scale metabolic model of an organism or community that the file does not name. It holds 4 reactions and 2 genes.
The model file names no subsystems; reactions are grouped by the subsystem or pathway that their identifiers have in BiGG, VMH, KEGG or MetaCyc, so a group may be only a fragment of its pathway.

1. S-adenosyl-L-methionine:(S)-coclaurine-N-methyltransferase, EC 2.1.1.115, 2.1.1.140
   S-Adenosyl-L-methionine + (S)-Coclaurine <=> S-Adenosyl-homocysteine + H+ + (S)-N-Methylcoclaurine  (cytosol_0)
   Genes: fig|6666666.289771.peg.1873

2. (S)-Tetrahydrocolumbamine:oxigen oxidoreductase, EC 1.3.3.8
   2 O2 + H+ + Isocorypalmine => 2 H2O2 + Columbamine  (cytosol_0)
   Genes: fig|6666666.289771.peg.357

3. tetrahydropalmatine:oxygen oxidoreductase, EC 1.3.3.8
   2 O2 + H+ + Tetrahydropalmatine => 2 H2O2 + Palmatine  (cytosol_0)
   Genes: fig|6666666.289771.peg.357

4. (S)-Tetrahydroberberine:oxigen oxidoreductase, EC 1.3.3.8
   2 O2 + H+ + (S)-Canadine => 2 H2O2 + Berberine  (cytosol_0)
   Genes: fig|6666666.289771.peg.357